77635.0 (lanl/friendlyNets): Peptidoglycan biosynthesis
Organism: Bifidobacterium subtile
8 reactions and 7 genes.
The model file names no subsystems; reactions are grouped by the subsystem or pathway that their identifiers have in BiGG, VMH, KEGG or MetaCyc, so a group may be only a fragment of its pathway.

1. UDP-N-acetylmuramoyl-L-alanyl-D-glutamate:L-lysine gamma-ligase (ADP-forming), EC 6.3.2.7
   L-Lysine + UDP-N-acetylmuramoyl-L-alanyl-D-glutamate + ATP -> UDP-N-acetylmuramoyl-L-alanyl-D-glutamyl-L-lysine + ADP + Phosphate + H+  (cytosol)
   Genes: QOL36990.1

2. UDP-N-acetylmuramoyl-L-alanyl-D-glutamyl-L-lysine:alanyl-D-alanine, EC 6.3.2.10
   UDP-N-acetylmuramoyl-L-alanyl-gamma-D-glutamyl-L-lysine + ATP + Ala-Ala -> ADP + Phosphate + H+ + UDPMurAc(oyl-L-Ala-D-gamma-Glu-L-Lys-D-Ala-D-Ala)  (cytosol)
   Genes: QOL36991.1

3. UDPMurAc(oyl-L-Ala-D-gamma-Glu-L-Lys-D-Ala-D-Ala):undecaprenyl-phosphate phospho-N-acetylmuramoyl-pentapeptide-transferase, EC 2.7.8.13
   Undecaprenylphosphate + UDPMurAc(oyl-L-Ala-D-gamma-Glu-L-Lys-D-Ala-D-Ala) <-> MurAc(oyl-L-Ala-D-gamma-Glu-L-Lys-D-Ala-D-Ala)-diphospho- undecaprenol + UMP  (cytosol)
   Genes: QOL36992.1

4. UDP-N-acetylmuramoyl-L-alanyl-gamma-D-glutamyl-meso-2,6-diaminopimeloyl-D-alanyl-D-alanine:undecaprenyl-phosphate phospho-N-acetylmuramoyl-pentapeptide-transferase, EC 2.7.8.13
   UDP-N-acetylmuramoyl-L-alanyl-D-glutamyl-6-carboxy-L-lysyl-D-alanyl- D-alanine + Undecaprenylphosphate <-> UMP + Undecaprenyl-diphospho-N-acetylmuramoyl-L-alanyl-D-glutamyl-meso-2-6-diaminopimeloyl-D-alanyl-D-alanine  (cytosol)
   Genes: QOL36992.1

5. UDP-N-acetyl-D-glucosamine:undecaprenyl-diphospho-N-acetylmuramoyl-L-alanyl-gamma-D-glutamyl-meso-2,6-diaminopimeloyl-D-alanyl-D-alanine 4-beta-N-acetylglucosaminlytransferase, EC 2.4.1.227
   UDP-N-acetylglucosamine + Undecaprenyl-diphospho-N-acetylmuramoyl-L-alanyl-D-glutamyl-meso-2-6-diaminopimeloyl-D-alanyl-D-alanine <-> UDP + Undecaprenyl-diphospho-N-acetylmuramoyl--N-acetylglucosamine-L-ala-D-glu-meso-2-6-diaminopimeloyl-D-ala-D-ala  (cytosol)
   Genes: QOL36994.1

6. UDP-N-acetyl-D-glucosamine:N-acetyl-alpha-D-muramyl(oyl-L-Ala-gamma-D-Glu-L-Lys-D-Ala-D-Ala)-diphosphoundecaprenol 4-beta-N-acetylglucosaminlytransferase, EC 2.4.1.227
   UDP-N-acetylglucosamine + MurAc(oyl-L-Ala-D-gamma-Glu-L-Lys-D-Ala-D-Ala)-diphospho- undecaprenol <-> UDP + Undecaprenyl-diphospho-N-acetylmuramoyl-(N-acetylglucosamine)-L-alanyl-gamma-D-glutamyl-L-lysyl-D-alanyl-D-alanine  (cytosol)
   Genes: QOL36994.1

7. Undecaprenyl-diphospho-N-acetylmuramoyl-(N-acetylglucosamine)-L-alanyl-gamma-D-glutamyl-L-lysyl-D-alanyl-D-alanine:ammonia ligase (ADP-forming), EC 6.3.5.-
   Undecaprenyl-diphospho-N-acetylmuramoyl-(N-acetylglucosamine)-L-alanyl-gamma-D-glutamyl-L-lysyl-D-alanyl-D-alanine + ATP + NH3 -> Undecaprenyl-diphospho-N-acetylmuramoyl-(N-acetylglucosamine)-L-alanyl-D-isoglutaminyl-L-lysyl-D-alanyl-D-alanine + ADP + Phosphate + H+  (cytosol)
   Genes: QOL37404.1 or QOL36976.1

8. Undecaprenyl-diphosphate phosphohydrolase, EC 3.6.1.27
   H2O + Bactoprenyl diphosphate -> Phosphate + 2 H+ + Undecaprenylphosphate  (cytosol)
   Genes: QOL37176.1